Terpenoid backbone biosynthesis in Limosilactobacillus equigenerosi
Subsystem of Lactobacillus equigenerosi strain NRIC 0697 (Tjmoutinho/Lactobacillus), a genome-scale metabolic model of Limosilactobacillus equigenerosi. It holds 9 reactions and 8 genes.
The model file names no subsystems; reactions are grouped by the subsystem or pathway that their identifiers have in BiGG, VMH, KEGG or MetaCyc, so a group may be only a fragment of its pathway.

reaction | equation | compartment | EC | gene rule | PMID
rxn01607_c: ATP:(R)-mevalonate 5-phosphotransferase | ATP + Mevalonic acid ⇌ ADP + H+ + 5-phosphomevalonate | cytosol | 2.7.1.36 | 417373_._4_._peg_._597 or 417373_._4_._peg_._601 | -
rxn02322_c: ATP:(R)-5-phosphomevalonate phosphotransferase | ATP + H+ + 5-phosphomevalonate ⇌ ADP + 5-diphosphomevalonate | cytosol | 2.7.4.2 | 417373_._4_._peg_._599 | -
rxn00829_c: ATP:(R)-5-diphosphomevalonate carboxy-lyase (adding ATP; isopentenyl-diphosphate-forming) | ATP + 5-diphosphomevalonate → ADP + Phosphate + CO2 + Isopentenyldiphosphate | cytosol | 4.1.1.33 | 417373_._4_._peg_._598 | -
rxn00830_c: Isopentenyl-diphosphate delta3-delta2-isomerase | Isopentenyldiphosphate ⇌ DMAPP | cytosol | 5.3.3.2 | 417373_._4_._peg_._600 | -
rxn01213_c: Dimethylallyl-diphosphate:isopentenyl-diphosphate | Isopentenyldiphosphate + DMAPP → PPi + H+ + Geranyldiphosphate | cytosol | 2.5.1.1 | 417373_._4_._peg_._525 | -
rxn01466_c: Geranyl-diphosphate:isopentenyl-diphosphate geranyltrans-transferase | Isopentenyldiphosphate + Geranyldiphosphate → PPi + H+ + Farnesyldiphosphate | cytosol | 2.5.1.10 | 417373_._4_._peg_._525 or 417373_._4_._peg_._525 | -
rxn09345_c: Undecaprenyl diphosphate synthase | 8 Isopentenyldiphosphate + Farnesyldiphosphate ⇌ 8 PPi + 8 H+ + Bactoprenyl diphosphate | cytosol | 2.5.1.31 | 417373_._4_._peg_._612 | -
rxn13477_c: (2E,6E)-farnesyl-diphosphate:isopentenyl-diphosphate farnesyltranstransferase (adding 3 isopentenyl units) | 3 Isopentenyldiphosphate + Farnesyldiphosphate → 3 PPi + 3 H+ + all-trans-Hexaprenyl diphosphate | cytosol | 2.5.1.83 | - | -
rxn01500_c: (R)-Mevalonate:NAD+ oxidoreductase (CoA-acetylating) | 2 NAD + CoA + Mevalonic acid ⇌ 2 NADH + 2 H+ + HMG-CoA | cytosol | 1.1.1.88 | 417373_._4_._peg_._1030 | -